# 2-Oxocarboxylic acid metabolism - Aquabacterium olei
KEGG pathway aon01210
Organism: Aquabacterium olei (Prokaryotes > Bacteria > Betaproteobacteria > Aquabacterium)
The steps and any description are KEGG's general ones. This genome's genes are matched to them by orthology.
Class: Pathway map

[Valine/isoleucine biosynthesis, pyruvate => valine / 2-oxobutanoate => isoleucine (module M00019, complete in this genome)]
1) Pyruvate => (S)-2-Acetolactate. (S)-2-Acetolactate + CO2 <=> 2 Pyruvate (R00226, EC 2.2.1.6). Catalysed by acetolactate synthase I/II/III large subunit: DEH84_11470; acetolactate synthase I/III small subunit: DEH84_11465.
2) (S)-2-Acetolactate <=> 3-Hydroxy-3-methyl-2-oxobutanoic acid (R05071, EC 1.1.1.86). Catalysed by ketol-acid reductoisomerase: DEH84_11460.
3) 3-Hydroxy-3-methyl-2-oxobutanoic acid => (R)-2,3-Dihydroxy-3-methylbutanoate. (R)-2,3-Dihydroxy-3-methylbutanoate + NADP+ <=> 3-Hydroxy-3-methyl-2-oxobutanoic acid + NADPH + H+ (R04440, EC 1.1.1.86). Catalysed by ketol-acid reductoisomerase: DEH84_11460.
* Alternative to steps 2-3: (S)-2-Acetolactate => (R)-2,3-Dihydroxy-3-methylbutanoate. (R)-2,3-Dihydroxy-3-methylbutanoate + NADP+ <=> (S)-2-Acetolactate + NADPH + H+ (R04439, EC 1.1.1.86). Catalysed by ketol-acid reductoisomerase: DEH84_11460.
4) (R)-2,3-Dihydroxy-3-methylbutanoate => 3-Methyl-2-oxobutanoic acid. (R)-2,3-Dihydroxy-3-methylbutanoate <=> 3-Methyl-2-oxobutanoic acid + H2O (R04441, EC 4.2.1.9). Catalysed by dihydroxy-acid dehydratase: DEH84_11310.
5) 3-Methyl-2-oxobutanoic acid <=> L-Valine. L-Valine + 2-Oxoglutarate <=> 3-Methyl-2-oxobutanoic acid + L-Glutamate (R01214, EC 2.6.1.42). Catalysed by branched-chain amino acid aminotransferase: DEH84_15025.
6) New starting compound: 2-Oxobutanoate => (S)-2-Aceto-2-hydroxybutanoate. Pyruvate + 2-Oxobutanoate <=> (S)-2-Aceto-2-hydroxybutanoate + CO2 (R08648, EC 2.2.1.6). Catalysed by acetolactate synthase I/II/III large subunit: DEH84_11470; acetolactate synthase I/III small subunit: DEH84_11465.
7) (S)-2-Aceto-2-hydroxybutanoate <=> (R)-3-Hydroxy-3-methyl-2-oxopentanoate (R05069, EC 1.1.1.86). Catalysed by ketol-acid reductoisomerase: DEH84_11460.
8) (R)-3-Hydroxy-3-methyl-2-oxopentanoate => (R)-2,3-Dihydroxy-3-methylpentanoate. (R)-2,3-Dihydroxy-3-methylpentanoate + NADP+ <=> (R)-3-Hydroxy-3-methyl-2-oxopentanoate + NADPH + H+ (R05068, EC 1.1.1.86). Catalysed by ketol-acid reductoisomerase: DEH84_11460.
9) (R)-2,3-Dihydroxy-3-methylpentanoate => (S)-3-Methyl-2-oxopentanoic acid. (R)-2,3-Dihydroxy-3-methylpentanoate <=> (S)-3-Methyl-2-oxopentanoic acid + H2O (R05070, EC 4.2.1.9). Catalysed by dihydroxy-acid dehydratase: DEH84_11310.
10) (S)-3-Methyl-2-oxopentanoic acid <=> L-Isoleucine. L-Isoleucine + 2-Oxoglutarate <=> (S)-3-Methyl-2-oxopentanoic acid + L-Glutamate (R02199, EC 2.6.1.42). Catalysed by branched-chain amino acid aminotransferase: DEH84_15025.

[Citrate cycle, first carbon oxidation, oxaloacetate => 2-oxoglutarate (module M00010, complete in this genome)]
1) Oxaloacetate + Acetyl-CoA => Citrate. Citrate + CoA <=> Acetyl-CoA + H2O + Oxaloacetate (R00351, EC 2.3.3.1, 2.3.3.5). Catalysed by citrate synthase: gltA (DEH84_12245); 2-methylcitrate synthase: DEH84_12305.
2) Citrate => Isocitrate. Citrate <=> cis-Aconitate + H2O (R01325, EC 4.2.1.3). Catalysed by aconitate hydratase: acnA (DEH84_12385); aconitate hydratase 2 / 2-methylisocitrate dehydratase: acnB (DEH84_12340). Then: Isocitrate <=> cis-Aconitate + H2O (R01900, EC 4.2.1.3). Catalysed by aconitate hydratase: acnA; aconitate hydratase 2 / 2-methylisocitrate dehydratase: acnB. Alternatively: Citrate <=> Isocitrate (R01324, EC 4.2.1.3). Catalysed by aconitate hydratase: acnA; aconitate hydratase 2 / 2-methylisocitrate dehydratase: acnB.
3) Isocitrate => 2-Oxoglutarate. Isocitrate + NADP+ <=> Oxalosuccinate + NADPH + H+ (R01899, EC 1.1.1.42). Catalysed by isocitrate dehydrogenase: DEH84_06555. Then: Oxalosuccinate <=> 2-Oxoglutarate + CO2 (R00268, EC 1.1.1.42). Catalysed by isocitrate dehydrogenase: DEH84_06555. Alternatively: Isocitrate + NADP+ <=> 2-Oxoglutarate + CO2 + NADPH + H+ (R00267, EC 1.1.1.42). Catalysed by isocitrate dehydrogenase: DEH84_06555.

[Ornithine biosynthesis, glutamate => ornithine (module M00028, complete in this genome)]
1) L-Glutamate => N-Acetyl-L-glutamate. Acetyl-CoA + L-Glutamate <=> CoA + N-Acetyl-L-glutamate (R00259, EC 2.3.1.1). Catalysed by glutamate N-acetyltransferase / amino-acid N-acetyltransferase: argJ (DEH84_13925); amino-acid N-acetyltransferase: DEH84_11795.
2) N-Acetyl-L-glutamate => N-Acetyl-L-glutamate 5-phosphate. ATP + N-Acetyl-L-glutamate <=> ADP + N-Acetyl-L-glutamate 5-phosphate (R02649, EC 2.7.2.8). Catalysed by acetylglutamate kinase: argB (DEH84_01900).
3) N-Acetyl-L-glutamate 5-phosphate => N-Acetyl-L-glutamate 5-semialdehyde. N-Acetyl-L-glutamate 5-semialdehyde + Orthophosphate + NADP+ <=> N-Acetyl-L-glutamate 5-phosphate + NADPH + H+ (R03443, EC 1.2.1.38). Catalysed by N-acetyl-gamma-glutamyl-phosphate reductase: DEH84_03145.
4) N-Acetyl-L-glutamate 5-semialdehyde => N-Acetylornithine. N-Acetylornithine + 2-Oxoglutarate <=> N-Acetyl-L-glutamate 5-semialdehyde + L-Glutamate (R02283, EC 2.6.1.11). Catalysed by acetylornithine/N-succinyldiaminopimelate aminotransferase: DEH84_04930.
5) N-Acetylornithine => L-Ornithine. N-Acetylornithine + L-Glutamate <=> L-Ornithine + N-Acetyl-L-glutamate (R02282, EC 2.3.1.35). Catalysed by glutamate N-acetyltransferase / amino-acid N-acetyltransferase: argJ.

[Leucine biosynthesis, 2-oxoisovalerate => 2-oxoisocaproate (module M00432, complete in this genome)]
1) 3-Methyl-2-oxobutanoic acid + Acetyl-CoA => alpha-Isopropylmalate. alpha-Isopropylmalate + CoA <=> Acetyl-CoA + 3-Methyl-2-oxobutanoic acid + H2O (R01213, EC 2.3.3.13). Catalysed by 2-isopropylmalate synthase: leuA (DEH84_00100), DEH84_10235.
2) alpha-Isopropylmalate => (2R,3S)-3-Isopropylmalate. alpha-Isopropylmalate <=> 2-Isopropylmaleate + H2O (R03968, EC 4.2.1.33). Catalysed by 3-isopropylmalate/(R)-2-methylmalate dehydratase large subunit: leuC (DEH84_12240); 3-isopropylmalate/(R)-2-methylmalate dehydratase small subunit: leuD (DEH84_12230). Then: (2R,3S)-3-Isopropylmalate <=> 2-Isopropylmaleate + H2O (R04001, EC 4.2.1.33). Catalysed by 3-isopropylmalate/(R)-2-methylmalate dehydratase large subunit: leuC; 3-isopropylmalate/(R)-2-methylmalate dehydratase small subunit: leuD.
3) (2R,3S)-3-Isopropylmalate => 4-Methyl-2-oxopentanoate. (2R,3S)-3-Isopropylmalate + NAD+ <=> (2S)-2-Isopropyl-3-oxosuccinate + NADH + H+ (R04426, EC 1.1.1.85). Catalysed by 3-isopropylmalate dehydrogenase: leuB (DEH84_12225). Then: 4-Methyl-2-oxopentanoate + CO2 <=> (2S)-2-Isopropyl-3-oxosuccinate (R01652). Non-enzymatic.

[Isoleucine biosynthesis, pyruvate => 2-oxobutanoate (module M00535, partly present)]
1) Pyruvate => (R)-2-Methylmalate. Reaction R07399. No gene is listed for this step.
2) (R)-2-Methylmalate => 2-Methylmaleate. (R)-2-Methylmalate <=> 2-Methylmaleate + H2O (R03896, EC 4.2.1.35). Catalysed by 3-isopropylmalate/(R)-2-methylmalate dehydratase large subunit: leuC; 3-isopropylmalate/(R)-2-methylmalate dehydratase small subunit: leuD.
3) 2-Methylmaleate => D-erythro-3-Methylmalate. 2-Methylmaleate + H2O <=> D-erythro-3-Methylmalate (R03898, EC 4.2.1.35). Catalysed by 3-isopropylmalate/(R)-2-methylmalate dehydratase large subunit: leuC; 3-isopropylmalate/(R)-2-methylmalate dehydratase small subunit: leuD.
4) D-erythro-3-Methylmalate => 2-Oxobutanoate. 2-Oxobutanoate + CO2 + NADH + H+ <=> D-erythro-3-Methylmalate + NAD+ (R00994, EC 1.1.1.85). Catalysed by 3-isopropylmalate dehydrogenase: leuB.

[Further reactions]
* L-Aspartate => 4-Phospho-L-aspartate. ATP + L-Aspartate <=> ADP + 4-Phospho-L-aspartate (R00480, EC 2.7.2.4). Catalysed by aspartate kinase: DEH84_06620.
* 4-Phospho-L-aspartate => L-Aspartate 4-semialdehyde. L-Aspartate 4-semialdehyde + Orthophosphate + NADP+ <=> 4-Phospho-L-aspartate + NADPH + H+ (R02291, EC 1.2.1.11). Catalysed by aspartate-semialdehyde dehydrogenase: asd (DEH84_12220).
* 2-Oxoglutarate <=> L-Glutamate. L-Alanine + 2-Oxoglutarate <=> Pyruvate + L-Glutamate (R00258, EC 2.6.1.2). Catalysed by alanine-synthesizing transaminase: DEH84_11400.
* 2-Oxoglutarate => Succinyl-CoA. 2-Oxoglutarate + CoA + NAD+ <=> Succinyl-CoA + CO2 + NADH + H+ (R08549, EC 1.2.1.105). Catalysed by 2-oxoglutarate dehydrogenase E1 component: sucA (DEH84_08935); dihydrolipoyl dehydrogenase: lpdA (DEH84_08945), lpdA (DEH84_09070); 2-oxoglutarate dehydrogenase E2 component (dihydrolipoamide succinyltransferase): DEH84_08940.
* 2-Oxoadipate => Glutaryl-CoA. 2-Oxoadipate + CoA + NAD+ <=> Glutaryl-CoA + CO2 + NADH + H+ (R01933, EC 1.2.1.-). Catalysed by dihydrolipoyl dehydrogenase: lpdA; 2-oxoglutarate dehydrogenase E2 component (dihydrolipoamide succinyltransferase): DEH84_08940.
* Pyruvate => Acetyl-CoA. Pyruvate + CoA + NAD+ <=> Acetyl-CoA + CO2 + NADH + H+ (R00209, EC 1.2.1.104). Catalysed by pyruvate dehydrogenase E1 component: aceE (DEH84_09060); dihydrolipoyl dehydrogenase: lpdA; pyruvate dehydrogenase E2 component (dihydrolipoyllysine-residue acetyltransferase): aceF (DEH84_09065).
* 3-Methyl-2-oxobutanoic acid => 2-Methylpropanoyl-CoA. 3-Methyl-2-oxobutanoic acid + CoA + NAD+ <=> 2-Methylpropanoyl-CoA + CO2 + NADH + H+ (R01210, EC 1.2.1.25). Catalysed by dihydrolipoyl dehydrogenase: lpdA.
* 2-Oxobutanoate <=> (S)-2-Aminobutanoate. (S)-2-Aminobutanoate + 2-Oxoglutarate <=> 2-Oxobutanoate + L-Glutamate (R10991, EC 2.6.1.42). Catalysed by branched-chain amino acid aminotransferase: DEH84_15025.
* (S)-3-Methyl-2-oxopentanoic acid => (S)-2-Methylbutanoyl-CoA. (S)-3-Methyl-2-oxopentanoic acid + CoA + NAD+ <=> (S)-2-Methylbutanoyl-CoA + CO2 + NADH + H+ (R03171, EC 1.2.1.25). Catalysed by dihydrolipoyl dehydrogenase: lpdA.
* alpha-Isopropylmalate => (2R,3S)-3-Isopropylmalate. (2R,3S)-3-Isopropylmalate <=> alpha-Isopropylmalate (R10170, EC 4.2.1.33). Catalysed by 3-isopropylmalate/(R)-2-methylmalate dehydratase large subunit: leuC; 3-isopropylmalate/(R)-2-methylmalate dehydratase small subunit: leuD.
* (2R,3S)-3-Isopropylmalate => 4-Methyl-2-oxopentanoate. (2R,3S)-3-Isopropylmalate + NAD+ <=> 4-Methyl-2-oxopentanoate + CO2 + NADH + H+ (R10052, EC 1.1.1.85). Catalysed by 3-isopropylmalate dehydrogenase: leuB.
* 4-Methyl-2-oxopentanoate <=> L-Leucine. L-Leucine + 2-Oxoglutarate <=> 4-Methyl-2-oxopentanoate + L-Glutamate (R01090, EC 2.6.1.42). Catalysed by branched-chain amino acid aminotransferase: DEH84_15025.
* 4-Methyl-2-oxopentanoate => 3-Methylbutanoyl-CoA. 4-Methyl-2-oxopentanoate + CoA + NAD+ <=> 3-Methylbutanoyl-CoA + CO2 + NADH + H+ (R01651, EC 1.2.1.25). Catalysed by dihydrolipoyl dehydrogenase: lpdA.
* 2-(2'-Methylthio)ethylmalic acid <=> 3-(2'-Methylthio)ethylmalic acid (R08620, EC 4.2.1.170). Catalysed by 3-isopropylmalate/(R)-2-methylmalate dehydratase large subunit: leuC.
* Links 2-Oxo-5-methylthiopentanoic acid and Homomethionine. 2-Oxo-5-methylthiopentanoic acid + L-Amino acid <=> Homomethionine + 2-Oxo acid (R08622, EC 2.6.1.-). Catalysed by branched-chain amino acid aminotransferase: DEH84_15025.
* 2-(3'-Methylthio)propylmalic acid <=> 3-(3'-Methylthio)propylmalic acid (R08624, EC 4.2.1.170). Catalysed by 3-isopropylmalate/(R)-2-methylmalate dehydratase large subunit: leuC.
* Links 2-Oxo-6-methylthiohexanoic acid and Dihomomethionine. 2-Oxo-6-methylthiohexanoic acid + L-Amino acid <=> Dihomomethionine + 2-Oxo acid (R08626, EC 2.6.1.-). Catalysed by branched-chain amino acid aminotransferase: DEH84_15025.
* 2-(4'-Methylthio)butylmalic acid <=> 3-(4'-Methylthio)butylmalic acid (R08628, EC 4.2.1.170). Catalysed by 3-isopropylmalate/(R)-2-methylmalate dehydratase large subunit: leuC.
* 2-(5'-Methylthio)pentylmalic acid <=> 3-(5'-Methylthio)pentylmalic acid (R08634, EC 4.2.1.170). Catalysed by 3-isopropylmalate/(R)-2-methylmalate dehydratase large subunit: leuC.
* 2-(6'-Methylthio)hexylmalic acid <=> 3-(6'-Methylthio)hexylmalic acid (R08641, EC 4.2.1.170). Catalysed by 3-isopropylmalate/(R)-2-methylmalate dehydratase large subunit: leuC.
* 2-(7'-Methylthio)heptylmalic acid <=> 3-(7'-Methylthio)heptylmalic acid (R08645, EC 4.2.1.170). Catalysed by 3-isopropylmalate/(R)-2-methylmalate dehydratase large subunit: leuC.

[Modules complete in this genome]
* Valine/isoleucine biosynthesis, pyruvate => valine / 2-oxobutanoate => isoleucine (M00019)
* Ornithine biosynthesis, glutamate => ornithine (M00028)
* Citrate cycle, first carbon oxidation, oxaloacetate => 2-oxoglutarate (M00010)
* Citrate cycle, second carbon oxidation, 2-oxoglutarate => oxaloacetate (M00011)
* Leucine biosynthesis, 2-oxoisovalerate => 2-oxoisocaproate (M00432)
* Pyruvate oxidation, pyruvate => acetyl-CoA (M00307)
